One subsystem of Published model iJR904, a genome-scale metabolic model of Escherichia coli str. K-12 substr. MG1655: 4 reactions and 5 genes.
The model file names no subsystems; reactions are grouped by the subsystem or pathway that their identifiers have in BiGG, VMH, KEGG or MetaCyc, so a group may be only a fragment of its pathway.

1. glyoxalate carboligase, EC 4.1.1.47
   2 Glyoxylate + H+ => 2-Hydroxy-3-oxopropanoate + CO2  (cytosol)
   Genes: gcl [b0507]

2. glycerate kinase, EC 2.7.1.31
   ATP + (R)-Glycerate => 3-Phospho-D-glycerate + ADP + H+  (cytosol)
   Genes: glxK [b0514] or garK [b3124]

3. Glycolate dehydrogenase (NAD), EC 1.1.1.26, 1.1.1.29, 1.1.1.79
   Glyoxylate + H+ + NADH => Glycolate + NAD+  (cytosol)
   Genes: ghrB [b3553] or ghrA [b1033]

4. Glycolate dehydrogenase (NADP), EC 1.1.1.79
   Glyoxylate + H+ + NADPH => Glycolate + NADP+  (cytosol)
   Genes: ghrB [b3553] or ghrA [b1033]

Subsystem: Glyoxylate Metabolism